Glutamate metabolism in an organism or community that the file does not name
Subsystem of iRHx_blood_KO_ppc.smbl (St659/SodalisFBAEvolution), a genome-scale metabolic model of an organism or community that the file does not name. It holds 4 reactions.
The model file names no subsystems; reactions are grouped by the subsystem or pathway that their identifiers have in BiGG, VMH, KEGG or MetaCyc, so a group may be only a fragment of its pathway.

1. Glutamine synthetase, EC 6.3.1.2
   ATP C10H12N5O13P3 + L-Glutamate + Ammonium => ADP C10H12N5O10P2 + L-Glutamine + H+ + Phosphate  (cytosol)

2. Glutaminase, EC 1.4.1.13, 1.4.7.1, 3.5.1.2
   L-Glutamine + H2O => L-Glutamate + Ammonium  (cytosol)

3. Glutamate dehydrogenase (NADP), EC 1.4.1.13, 1.4.1.3, 1.4.1.4
   L-Glutamate + H2O + NADP+ <=> 2-Oxoglutarate + H+ + NADPH + Ammonium  (cytosol)

4. Glutamate synthase (NADPH), EC 1.4.1.13
   2-Oxoglutarate + L-Glutamine + H+ + NADPH => 2 L-Glutamate + NADP+  (cytosol)